EMBL GEMs Bosea thiooxidans DSM 9653: Transport
Organism: Bosea thiooxidans DSM 9653
78 reactions and 104 genes.
The model file names no subsystems; reactions are grouped by the subsystem or pathway that their identifiers have in BiGG, VMH, KEGG or MetaCyc, so a group may be only a fragment of its pathway.

1. 2 Phosphoglycolate transport inout via proton symport
   H+ [extracellular space] + 2-Phosphoglycolate [extracellular space] <-> 2-Phosphoglycolate [cytosol] + H+ [cytosol]

2. 3  AMP transport inout via proton symport
   3'-AMP [extracellular space] + H+ [extracellular space] <-> H+ [cytosol] + 3'-AMP [cytosol]

3. 3  CMP transport in via proton symport
   3'-cmp [extracellular space] + H+ [extracellular space] <-> H+ [cytosol] + 3'-cmp [cytosol]

4. Guanosine 3  phsophate transport inout via proton symport
   3'-GMP [extracellular space] + H+ [extracellular space] <-> H+ [cytosol] + 3'-GMP [cytosol]

5. 3  UMP transport in via proton symport
   3'-UMP [extracellular space] + H+ [extracellular space] <-> H+ [cytosol] + 3'-UMP [cytosol]

6. L-alanine transport via ABC system
   ATP [cytosol] + H2O [cytosol] + L-Alanine [extracellular space] -> ADP [cytosol] + L-Alanine [cytosol] + H+ [cytosol] + Phosphate [cytosol]
   Genes: WP_055727196.1 and WP_055727639.1 and WP_055727950.1 and WP_055727952.1 and WP_079591989.1

7. L-arabinose transport via ABC system, EC 3.6.3.17
   ATP [cytosol] + H2O [cytosol] + L-Arabinose [extracellular space] -> ADP [cytosol] + L-Arabinose [cytosol] + H+ [cytosol] + Phosphate [cytosol]
   Genes: WP_055730968.1

8. L-arabinose transport via proton symport
   L-Arabinose [extracellular space] + H+ [extracellular space] <-> L-Arabinose [cytosol] + H+ [cytosol]
   Genes: WP_079591053.1

9. L-aspartate transport via ABC system, EC 3.6.3.21
   ATP [cytosol] + H2O [cytosol] + L-Aspartate [extracellular space] -> ADP [cytosol] + L-Aspartate [cytosol] + H+ [cytosol] + Phosphate [cytosol]
   Genes: WP_055729632.1 and WP_079591058.1 and WP_079591470.1

10. L aspartate reversible transport via proton symport
   L-Aspartate [extracellular space] + H+ [extracellular space] <-> L-Aspartate [cytosol] + H+ [cytosol]
   Genes: WP_055727564.1

11. Butanesulfonate transport via ABC system
   ATP [cytosol] + H2O [cytosol] + Butanesulfonate [extracellular space] -> ADP [cytosol] + H+ [cytosol] + Phosphate [cytosol] + Butanesulfonate [cytosol]
   Genes: WP_055728677.1 and WP_055730751.1 and WP_079591371.1

12. Cadmium transport out via ABC system, EC 3.6.3.46
   ATP [cytosol] + Cadmium [cytosol] + H2O [cytosol] -> ADP [cytosol] + H+ [cytosol] + Phosphate [cytosol] + Cadmium [extracellular space]
   Genes: WP_055727750.1

13. Cadminum transport out via antiport
   Cadmium [cytosol] + H+ [extracellular space] + Potassium [extracellular space] -> H+ [cytosol] + Potassium [cytosol] + Cadmium [extracellular space]
   Genes: WP_079591670.1

14. Choline transport via ABC system
   ATP [cytosol] + H2O [cytosol] + Choline [extracellular space] -> ADP [cytosol] + Choline [cytosol] + H+ [cytosol] + Phosphate [cytosol]
   Genes: WP_055726822.1 and WP_055726823.1 and WP_055726824.1 and WP_055726850.1

15. Citrate transport in via Ni complex
   Citrate [extracellular space] + H+ [extracellular space] + Nickel [extracellular space] -> Citrate [cytosol] + H+ [cytosol] + Nickel [cytosol]

16. Cobalt (Co+2) transport via diffusion (extracellular to cytoplasm)
   Co2+ [cytosol] <-> Co2+ [extracellular space]
   Genes: WP_079591647.1

17. Chromate transport out via proton antiport
   H+ [extracellular space] + Chromate [cytosol] -> H+ [cytosol] + Chromate [extracellular space]
   Genes: WP_055728746.1 or WP_079591917.1

18. Copper export via ATPase, EC 3.6.3.4
   ATP [cytosol] + Cu2+ [cytosol] + H2O [cytosol] -> ADP [cytosol] + H+ [cytosol] + Phosphate [cytosol] + Cu2+ [extracellular space]
   Genes: WP_055727225.1 or WP_079591074.1 or WP_079591323.1

19. Diacetyl transport out via proton antiport
   H+ [extracellular space] + Diacetyl [cytosol] -> H+ [cytosol] + Diacetyl [extracellular space]

20. Dihydroxyacetone transport via facilitated diffusion
   Dihydroxyacetone [extracellular space] <-> Dihydroxyacetone [cytosol]

21. Dipeptide transport via ABC system  cgly
   ATP [cytosol] + H2O [cytosol] + Cys-Gly [extracellular space] -> ADP [cytosol] + Cys-Gly [cytosol] + H+ [cytosol] + Phosphate [cytosol]
   Genes: WP_055726622.1 and WP_055728244.1 and WP_055729054.1 and WP_079591391.1

22. 1-deoxy-d-xyluose transport
   1-deoxy-D-xylulose [extracellular space] <-> 1-deoxy-D-xylulose [periplasm]

23. Ethanesulfonate transport via ABC system
   ATP [cytosol] + H2O [cytosol] + Ethanesulfonate [extracellular space] -> ADP [cytosol] + H+ [cytosol] + Phosphate [cytosol] + Ethanesulfonate [cytosol]
   Genes: WP_055728677.1 and WP_055730751.1 and WP_079591371.1

24. Iron (II) transport via ABC system
   ATP [cytosol] + H2O [cytosol] + Fe2+ [extracellular space] -> ADP [cytosol] + Fe2+ [cytosol] + H+ [cytosol] + Phosphate [cytosol]
   Genes: WP_055726249.1 or WP_055729084.1 or WP_079591155.1

25. Iron (III) transport via ABC system, EC 3.6.3.30
   ATP [cytosol] + H2O [cytosol] + Fe3+ [extracellular space] -> ADP [cytosol] + Fe3+ [cytosol] + H+ [cytosol] + Phosphate [cytosol]
   Genes: WP_079591155.1

26. Ferric iron uptake, plasma membrane
   Fe3+ [extracellular space] -> Fe3+ [cytosol]
   Genes: WP_055731086.1 and WP_079592136.1 and WP_079592137.1

27. D-fructose transport via PEP:Pyr PTS
   Phosphoenolpyruvate [cytosol] + D-Fructose [extracellular space] -> D-Fructose 1-phosphate [cytosol] + Pyruvate [cytosol]
   Genes: WP_055730765.1 or (WP_055728736.1 and WP_055730130.1 and WP_055730765.1)

28. Fumarate reversible transport via symport
   Fumarate [extracellular space] + H+ [extracellular space] <-> Fumarate [cytosol] + H+ [cytosol]
   Genes: WP_055728134.1

29. D-galactonate transport via proton symport, reversible
   D-Galactonate [extracellular space] + H+ [extracellular space] <-> D-Galactonate [cytosol] + H+ [cytosol]

30. Galactarate transport in via proton symport
   H+ [extracellular space] + D Galactarate [extracellular space] -> H+ [cytosol] + D Galactarate [cytosol]

31. D-glucose transport via ABC system, EC 3.6.3.17
   ATP [cytosol] + H2O [cytosol] + D-Glucose [extracellular space] -> ADP [cytosol] + D-Glucose [cytosol] + H+ [cytosol] + Phosphate [cytosol]
   Genes: WP_055727306.1 and WP_055728158.1 and WP_055729308.1

32. L-glutamine transport via ABC system, EC 3.6.3.21
   ATP [cytosol] + H2O [cytosol] + L-Glutamine [extracellular space] -> ADP [cytosol] + L-Glutamine [cytosol] + H+ [cytosol] + Phosphate [cytosol]
   Genes: (WP_055727287.1 and WP_055730952.1 and WP_079591570.1) or (WP_055727289.1 and WP_055730070.1 and WP_079591570.1 and WP_079591601.1)

33. L-glutamate transport via ABC system, EC 3.6.3.21
   ATP [cytosol] + H2O [cytosol] + L-Glutamate [extracellular space] -> ADP [cytosol] + L-Glutamate [cytosol] + H+ [cytosol] + Phosphate [cytosol]
   Genes: (WP_055727756.1 and WP_055729853.1) or (WP_055729632.1 and WP_079591058.1 and WP_079591470.1)

34. L glutamate transport via proton symport  reversible
   L-Glutamate [extracellular space] + H+ [extracellular space] <-> L-Glutamate [cytosol] + H+ [cytosol]
   Genes: WP_055727564.1

35. Na+/glutamate symport
   L-Glutamate [extracellular space] + Sodium [extracellular space] -> L-Glutamate [cytosol] + Sodium [cytosol]
   Genes: WP_055727564.1

36. Glycine transport via ABC system
   ATP [cytosol] + H2O [cytosol] + Glycine [periplasm] -> ADP [cytosol] + Glycine [cytosol] + H+ [cytosol] + Phosphate [cytosol]
   Genes: WP_055729361.1 and WP_055730554.1 and WP_079591317.1 and WP_079591935.1

37. Glycine betaine transport via ABC system
   ATP [cytosol] + H2O [cytosol] + Glycine betaine [extracellular space] -> ADP [cytosol] + Glycine betaine [cytosol] + H+ [cytosol] + Phosphate [cytosol]
   Genes: WP_055726822.1 and WP_055726823.1 and WP_055726824.1 and WP_055726850.1

38. Glycine betaine transport via proton symport, reversible
   Glycine betaine [extracellular space] + H+ [extracellular space] <-> Glycine betaine [cytosol] + H+ [cytosol]

39. Sn-Glycerol 3-phosphate transport via ABC system, EC 3.6.3.20
   ATP [cytosol] + H2O [cytosol] + Glycerol 3-phosphate [extracellular space] -> ADP [cytosol] + Glycerol 3-phosphate [cytosol] + H+ [cytosol] + Phosphate [cytosol]
   Genes: (WP_055729996.1 and WP_055729997.1 and WP_055729998.1) or (WP_055727303.1 and WP_055727304.1 and WP_055727305.1 and WP_055727306.1) or (WP_055728347.1 and WP_055728348.1 and WP_055728350.1 and WP_055728351.1)

40. Hexanesulfonate transport via ABC system
   ATP [cytosol] + H2O [cytosol] + Hexanesulfonate [extracellular space] -> ADP [cytosol] + H+ [cytosol] + Phosphate [cytosol] + Hexanesulfonate [cytosol]
   Genes: WP_055728677.1 and WP_055730751.1 and WP_079591371.1

41. Mercury transport
   Hg2+ [extracellular space] <-> Hg2+ [cytosol]

42. L histidine reversible transport via proton symport
   H+ [extracellular space] + L-Histidine [extracellular space] <-> H+ [cytosol] + L-Histidine [cytosol]
   Genes: WP_055726402.1

43. Ydroxyphenylacetate transport in via proton symporter
   H+ [extracellular space] + 4-Hydroxyphenylacetate [extracellular space] <-> H+ [cytosol] + 4-Hydroxyphenylacetate [cytosol]
   Genes: WP_055728699.1

44. L-isoleucine transport via ABC system
   ATP [cytosol] + H2O [cytosol] + L-Isoleucine [extracellular space] -> ADP [cytosol] + H+ [cytosol] + L-Isoleucine [cytosol] + Phosphate [cytosol]
   Genes: WP_055727196.1 and WP_055727639.1 and WP_055727950.1 and WP_055727952.1 and WP_079591989.1

45. Isethionate transport via ABC system
   ATP [cytosol] + H2O [cytosol] + Isethionate [extracellular space] -> ADP [cytosol] + H+ [cytosol] + Phosphate [cytosol] + Isethionate [cytosol]
   Genes: WP_055728677.1 and WP_055730751.1 and WP_079591371.1

46. Potassium ABC transporter, EC 3.6.3.12
   ATP [cytosol] + H2O [cytosol] + Potassium [extracellular space] -> ADP [cytosol] + H+ [cytosol] + Potassium [cytosol] + Phosphate [cytosol]
   Genes: WP_055729583.1 and WP_055729585.1 and WP_079591482.1

47. L-leucine transport via ABC system
   ATP [cytosol] + H2O [cytosol] + L-Leucine [extracellular space] -> ADP [cytosol] + H+ [cytosol] + L-Leucine [cytosol] + Phosphate [cytosol]
   Genes: WP_055727196.1 and WP_055727639.1 and WP_055727950.1 and WP_055727952.1 and WP_079591989.1

48. L lysine transport out via proton antiport reversible
   L-Lysine [cytosol] + H+ [extracellular space] -> H+ [cytosol] + L-Lysine [extracellular space]
   Genes: WP_055726733.1

49. D malate transport in via proton symport
   H+ [extracellular space] + D-Malate [extracellular space] -> H+ [cytosol] + D-Malate [cytosol]

50. L malate reversible transport via proton symport
   H+ [extracellular space] + L-Malate [extracellular space] <-> H+ [cytosol] + L-Malate [cytosol]
   Genes: WP_055728134.1

51. Malate transport via diffusion (periplasm to cytosol)
   H+ [periplasm] + L-Malate [periplasm] <-> H+ [cytosol] + L-Malate [cytosol]

52. Maltose transport via ABC system, EC 3.6.3.19
   ATP [cytosol] + H2O [cytosol] + Maltose [extracellular space] -> ADP [cytosol] + H+ [cytosol] + Maltose [cytosol] + Phosphate [cytosol]
   Genes: (WP_055727306.1 and WP_055728158.1 and WP_055729308.1) or (WP_055727852.1 and WP_055728159.1 and WP_079592029.1) or (WP_055727303.1 and WP_055727304.1 and WP_055727305.1 and WP_055727306.1)

53. MALTHPabc
   ATP [cytosol] + H2O [cytosol] + Maltoheptaose [extracellular space] -> ADP [cytosol] + H+ [cytosol] + Maltoheptaose [cytosol] + Phosphate [cytosol]
   Genes: WP_055727306.1 and WP_055728158.1 and WP_055729308.1

54. L-methionine transport via ABC system
   ATP [cytosol] + H2O [cytosol] + L-Methionine [extracellular space] -> ADP [cytosol] + H+ [cytosol] + L-Methionine [cytosol] + Phosphate [cytosol]
   Genes: WP_055726650.1 and WP_055726651.1 and WP_079591612.1

55. Magnesium transport in/out via permease (no H+)
   Magnesium [extracellular space] -> Magnesium [cytosol]
   Genes: WP_055728466.1 or WP_055729868.1 or WP_079591647.1

56. Manganese transport in via proton symport
   H+ [extracellular space] + Mn2+ [extracellular space] -> H+ [cytosol] + Mn2+ [cytosol]
   Genes: WP_055730611.1

57. Methanesulfonate transport via ABC system
   ATP [cytosol] + H2O [cytosol] + Methanesulfonate [extracellular space] -> ADP [cytosol] + H+ [cytosol] + Methanesulfonate [cytosol] + Phosphate [cytosol]
   Genes: WP_055728677.1 and WP_055730751.1 and WP_079591371.1

58. Sodium proton antiporter (H:NA is 2)
   Sodium [cytosol] + 2 H+ [extracellular space] -> 2 H+ [cytosol] + Sodium [extracellular space]
   Genes: WP_079592118.1

59. O-antigen unit (O5) translocase
   H+ [periplasm] + Undecaprenyl diphosphate galactose-rhamnose-mannose-abequose-acetyl [cytosol] -> H+ [cytosol] + Undecaprenyl diphosphate galactose-rhamnose-mannose-abequose-acetyl [periplasm]

60. O-antigen unit (O5) translocase
   Undecaprenyl diphosphate galactose-rhamnose-mannose-abequose-acetyl [periplasm] -> Undecaprenyl diphosphate galactose-rhamnose-mannose-abequose-acetyl [extracellular space]

61. Phosphate transport via ABC system, EC 3.6.3.27
   ATP [cytosol] + H2O [cytosol] + Phosphate [extracellular space] -> ADP [cytosol] + H+ [cytosol] + 2 Phosphate [cytosol]
   Genes: WP_055728123.1 and WP_055728124.1 and WP_055728125.1 and WP_055728126.1

62. Phosphate transport in/out via three Na+ symporter
   3 Sodium [extracellular space] + Phosphate [extracellular space] -> 3 Sodium [cytosol] + Phosphate [cytosol]
   Genes: WP_055730382.1

63. Putrescine transport via ABC system, EC 3.6.3.31
   ATP [cytosol] + H2O [cytosol] + Putrescine [extracellular space] -> ADP [cytosol] + H+ [cytosol] + Phosphate [cytosol] + Putrescine [cytosol]
   Genes: WP_055730618.1 and WP_055730619.1 and WP_055730621.1 and WP_079591629.1

64. D-ribose transport via ABC system, EC 3.6.3.17
   ATP [cytosol] + H2O [cytosol] + D-Ribose [extracellular space] -> ADP [cytosol] + H+ [cytosol] + Phosphate [cytosol] + D-Ribose [cytosol]
   Genes: WP_055727306.1 and WP_055728158.1 and WP_055729308.1

65. SKMt2
   H+ [extracellular space] + Shikimate [extracellular space] <-> H+ [cytosol] + Shikimate [cytosol]
   Genes: WP_055727731.1

66. Sulfate transport in via proton symport
   H+ [extracellular space] + Sulfate [extracellular space] -> H+ [cytosol] + Sulfate [cytosol]
   Genes: WP_055727071.1 or WP_079590953.1 or WP_079591076.1

67. Sulfur diffusion
   Sulfur [extracellular space] <-> Sulfur [cytosol]
   Genes: none (spontaneous)

68. Sulfoacetate transport via ABC system
   ATP [cytosol] + H2O [cytosol] + Sulfoacetate [extracellular space] -> ADP [cytosol] + H+ [cytosol] + Phosphate [cytosol] + Sulfoacetate [cytosol]
   Genes: WP_055728677.1 and WP_055730751.1 and WP_079591371.1

69. Sulfate transport via ABC system, EC 3.6.3.25
   ATP [cytosol] + H2O [cytosol] + Sulfate [extracellular space] -> ADP [cytosol] + H+ [cytosol] + Phosphate [cytosol] + Sulfate [cytosol]
   Genes: WP_055730374.1

70. Taurine transport via ABC system, EC 3.6.3.36
   ATP [cytosol] + H2O [cytosol] + Taurine [extracellular space] -> ADP [cytosol] + H+ [cytosol] + Phosphate [cytosol] + Taurine [cytosol]
   Genes: WP_055728677.1 and WP_055730751.1 and WP_079591371.1

71. Trehalose  transport via ABC system
   ATP [cytosol] + H2O [cytosol] + Trehalose [extracellular space] -> ADP [cytosol] + H+ [cytosol] + Phosphate [cytosol] + Trehalose [cytosol]
   Genes: WP_055727306.1 and WP_055728158.1 and WP_055729308.1

72. Thiosulfate transport via ABC system, EC 3.6.3.25
   ATP [cytosol] + H2O [cytosol] + Thiosulfate [extracellular space] -> ADP [cytosol] + H+ [cytosol] + Phosphate [cytosol] + Thiosulfate [cytosol]
   Genes: WP_055730374.1

73. Uracil transport in via proton symport
   H+ [extracellular space] + Uracil [extracellular space] -> H+ [cytosol] + Uracil [cytosol]
   Genes: WP_055728935.1

74. L-valine transport via ABC system
   ATP [cytosol] + H2O [cytosol] + L-Valine [extracellular space] -> ADP [cytosol] + H+ [cytosol] + Phosphate [cytosol] + L-Valine [cytosol]
   Genes: WP_055727196.1 and WP_055727639.1 and WP_055727950.1 and WP_055727952.1 and WP_079591989.1

75. D-xylose transport via ABC system
   ATP [cytosol] + H2O [cytosol] + D-Xylose [extracellular space] -> ADP [cytosol] + H+ [cytosol] + Phosphate [cytosol] + D-Xylose [cytosol]
   Genes: (WP_055727306.1 and WP_055728158.1 and WP_055729308.1) or (WP_055727769.1 and WP_055728342.1 and WP_079591982.1) or (WP_055727271.1 and WP_055727344.1 and WP_079591542.1 and WP_079592073.1 and WP_079592122.1)

76. D-xylose transport in via proton symport
   H+ [extracellular space] + D-Xylose [extracellular space] -> H+ [cytosol] + D-Xylose [cytosol]
   Genes: WP_079591053.1

77. Citrate transport in via Zn complex
   Citrate [extracellular space] + H+ [extracellular space] + Zinc [extracellular space] -> Citrate [cytosol] + H+ [cytosol] + Zinc [cytosol]

78. Zinc transport out via antiport
   Zinc [cytosol] + H+ [extracellular space] + Potassium [extracellular space] -> H+ [cytosol] + Potassium [cytosol] + Zinc [extracellular space]
   Genes: WP_079591670.1